One subsystem of SRR9220241.asm1 (Gibbons-Lab/2021_microbiome_course_data), a genome-scale metabolic model of an organism or community that the file does not name: 5 reactions and 4 genes.
The model file names no subsystems; reactions are grouped by the subsystem or pathway that their identifiers have in BiGG, VMH, KEGG or MetaCyc, so a group may be only a fragment of its pathway.

1. 4 amino 5 hydroxymethyl 2 methylpyrimidine synthetase
   5-amino-1-(5-phospho-D-ribosyl)imidazole + 2 H+ -> 4-Amino-5-hydroxymethyl-2-methylpyrimidine + Glycolaldehyde + Phosphate  (cytosol)
   Genes: k141_0_339

2. Thiamin phosphatase, EC 3.1.3.2
   H2O + Thiamin monophosphate -> Phosphate + Thiamin  (cytosol)

3. Thiamine diphosphokinase, EC 2.7.6.2
   ATP + Thiamin -> AMP + H+ + Thiamine diphosphate  (cytosol)
   Genes: k141_9_107

4. Thiaminase, EC 3.5.99.2
   H2O + Thiamin -> 4-Amino-5-hydroxymethyl-2-methylpyrimidine + 4-Methyl-5-(2-hydroxyethyl)-thiazole + H+  (cytosol)
   Genes: k141_0_548

5. Thiazole synthesis from xylulose
   L-Cysteine + 1-deoxy-D-xylulose + Oxidized ferredoxin + L-Tyrosine -> 4-Hydroxy-benzyl alcohol + 4-Methyl-5-(2-hydroxyethyl)-thiazole + CO2 + Reduced ferredoxin + H2O + 2 H+ + Ammonium + Pyruvate  (cytosol)
   Genes: k141_18_89

Genes: k141_0_339, k141_18_89, k141_9_107, k141_0_548

Subsystem: Thiamine metabolism